EMBL GEMs Bifidobacterium thermophilum RBL67: Reactions with no subsystem
Organism: Bifidobacterium thermophilum RBL67
11 reactions and 8 genes.

1. Alcohol dehydrogenase (ethanol, NADP) (ALCD2yi), EC 1.1.1.71
   Acetaldehyde + H+ + Nicotinamide adenine dinucleotide phosphate - reduced -> Ethanol + Nicotinamide adenine dinucleotide phosphate  (cytosol)
   Genes: WP_015449680.1

2. Cystathionine b synthase (CYSTS_2)
   L-Homocysteine + L-Serine -> H2O + L Cystathionine  (cytosol)

3. Cystathionine g lyase (CYSTGL_1)
   H2O + L Cystathionine -> 2-Oxobutanoate + L-Cysteine + Ammonium  (cytosol)
   Genes: WP_015450038.1

4. Biomass reaction (Growth)
   0.000215957 10-Formyltetrahydrofolate + 0.497466 L-Alanine + 0.000215957 S-Adenosyl-L-methionine + 0.286451 L-Arginine + 0.233442 L-Asparagine + 0.233442 L-Aspartate + 52.4155 ATP + 0.00504062 Calcium + 0.00504062 Chloride + 0.000557809 Coenzyme A + 9.68419e-05 Co2+ + 0.129292 CTP + 0.000686609 Cu2+ + 0.0886878 L-Cysteine + 0.0253397 DATP + 0.0261638 DCTP + 0.0261638 DGTP + 0.0253397 DTTP + 0.000215957 Flavin adenine dinucleotide oxidized + 0.00650293 Fe2+ + 0.00756142 Fe3+ + 0.254849 L-Glutamine + 0.254849 L-Glutamate + 0.59329 Glycine + 0.208303 GTP + 47.0666 H2O + 0.0917461 L-Histidine + 0.281354 L-Isoleucine + 0.189029 Potassium + 0.436303 L-Leucine + 0.332324 L-Lysine + 0.148832 L-Methionine + 0.00840103 Magnesium + 0.000215957 5,10-Methylenetetrahydrofolate + 0.000669178 Mn2+ + 9.68419e-05 Menaquinol 8 + 0.00177318 Nicotinamide adenine dinucleotide + 0.000432883 Nicotinamide adenine dinucleotide phosphate + 0.179414 L-Phenylalanine + 0.214074 L-Proline + 0.000215957 Pyridoxal 5'-phosphate + 0.000215957 Riboflavin + 0.208977 L-Serine + 0.004201 Sulfate + 0.000215957 5,6,7,8-Tetrahydrofolate + 0.000215957 Thiamine diphosphate + 0.245675 L-Threonine + 0.0550478 L-Tryptophan + 0.133541 L-Tyrosine + 0.0968419 Undecaprenyl-diphospho-N-acetylmuramoyl-(N-acetylglucosamine)-L-ala-D-glu-meso-2,6-diaminopimeloyl-D-ala-D-ala + 0.139553 UTP + 0.409798 L-Valine + 0.000330231 Zinc -> 52.2462 ADP + 52.2462 H+ + 52.242 Phosphate + 0.749462 Diphosphate  (cytosol)

5. NAD(P)H-flavin oxidoreductase (FLDO), EC 1.5.1.39
   Reduced FMN + Nicotinamide adenine dinucleotide phosphate -> FMN + H+ + Nicotinamide adenine dinucleotide phosphate - reduced  (cytosol)

6. Acetohydroxy acid isomeroreductase (KARA1i), EC 1.1.1.86
   (S)-2-Acetolactate + H+ + Nicotinamide adenine dinucleotide phosphate - reduced -> (R)-2,3-Dihydroxy-3-methylbutanoate + Nicotinamide adenine dinucleotide phosphate  (cytosol)
   Genes: WP_015449650.1

7. Nicotinate phosphoribosyltransferase (NCTPPRT)
   Nicotinate D-ribonucleotide + Diphosphate <-> H+ + Nicotinate + 5-Phospho-alpha-D-ribose 1-diphosphate  (cytosol)
   Genes: WP_015449844.1

8. Phosphoglycerate kinase (PGK_1)
   3-Phospho-D-glyceroyl phosphate + ADP <-> 3-Phospho-D-glycerate + ATP  (cytosol)
   Genes: CQR48_RS05405

9. Phosphoglycerate mutase (PGM_1), EC 5.4.2.12
   3-Phospho-D-glycerate <-> D-Glycerate 2-phosphate  (cytosol)
   Genes: WP_015451249.1

10. PPGKr, EC 3.1.3.9
   D-Glucose 6-phosphate + H2O -> D-Glucose + Phosphate  (cytosol)
   Genes: ppgK

11. Phosphonate hydrogenase (periplasm) (PPTHpp)
   H2O + Phosphonate -> H2 + Phosphate  (periplasm)
   Genes: WP_081602323.1